Oxidative phosphorylation - Bacillus sp. WP8
KEGG pathway bacw00190
Organism: Bacillus sp. WP8 (Prokaryotes > Bacteria > Bacilli > Bacillus)
Derived from the reference map by orthology, which does not show that the pathway is active here.
Class: Metabolism > Energy metabolism

Reactions:
Succinate + Quinone => Fumarate + Hydroquinone. Quinone + Succinate <=> Hydroquinone + Fumarate (R02164, EC 1.3.5.1). Catalysed by succinate dehydrogenase flavoprotein subunit: sdhA (QR42_12630); succinate dehydrogenase iron-sulfur subunit: sdhB (QR42_12625); succinate dehydrogenase cytochrome b subunit: QR42_12635.

Other genes on the map:
QR42_14555: NADH dehydrogenase [K03885; EC 1.6.5.9]
QR42_10075: menaquinol-cytochrome C reductase [K03886; EC 7.1.1.8]
QR42_10070: cytochrome b6 [K03887; EC 7.1.1.8]
QR42_10065: cytochrome Cbb3 [K03888; EC 7.1.1.8]
QR42_07065: protoheme IX farnesyltransferase [K02257; EC 2.5.1.141]
QR42_11885: protoheme IX farnesyltransferase [K02257; EC 2.5.1.141]
QR42_07085: cytochrome B6 [K02277; EC 7.1.1.9]
QR42_07080: cytochrome B oxidoreductase [K02276; EC 7.1.1.9]
QR42_07075: quinol oxidase subunit 1 [K02274; EC 7.1.1.9]
QR42_07070: cytochrome B [K02275; EC 7.1.1.9]
QR42_07060: heme A synthase [K02259; EC 1.17.99.9]
QR42_17365: quinol oxidase subunit 4 [K02829; EC 7.1.1.5]
QR42_17370: cytochrome o ubiquinol oxidase subunit III [K02828; EC 7.1.1.5]
QR42_17375: quinol oxidase subunit 1 [K02827; EC 7.1.1.5]
QR42_17380: quinol oxidase subunit 2 [K02826; EC 7.1.1.5]
QR42_13690: cytochrome D ubiquinol oxidase subunit I [K00425; EC 7.1.1.7]
QR42_17625: cytochrome D ubiquinol oxidase subunit I [K00425; EC 7.1.1.7]
QR42_13695: membrane protein [K00426; EC 7.1.1.7]
QR42_17620: cytochrome d ubiquinol oxidase subunit 2 [K00426; EC 7.1.1.7]
QR42_16700: ATP F0F1 synthase subunit alpha [K02111; EC 7.1.2.2, 7.2.2.1]
QR42_16690: ATP F0F1 synthase subunit beta [K02112; EC 7.1.2.2, 7.2.2.1]
QR42_16695: ATP synthase F0F1 subunit gamma [K02115]
QR42_16705: ATP synthase F0F1 subunit delta [K02113]
QR42_16685: ATP synthase F0F1 subunit epsilon [K02114]
QR42_16720: ATP synthase subunit A [K02108]
QR42_16710: ATP synthase F0F1 subunit B [K02109]
QR42_16715: ATP synthase F0F1 subunit C [K02110]
QR42_18550: inorganic pyrophosphatase [K15986; EC 3.6.1.1]
QR42_15775: pyrophosphatase [K06019; EC 3.6.1.1]

Modules complete in this genome:
Cytochrome bc1 complex respiratory unit (M00151)
Cytochrome c oxidase, prokaryotes (M00155)
Cytochrome aa3-600 menaquinol oxidase (M00416)
F-type ATPase, prokaryotes and chloroplasts (M00157)
